796943.122 (emmamglass/ProbioticsAndWomensHealth): Glycolysis / Gluconeogenesis
Organism: Oribacterium parvum ACB1
24 reactions and 38 genes.
The model file names no subsystems; reactions are grouped by the subsystem or pathway that their identifiers have in BiGG, VMH, KEGG or MetaCyc, so a group may be only a fragment of its pathway.
The model names genes by KEGG entries, such as bhu:bhn_I1503. These are probably homologs, not this organism's own genes.

- 3-Phosphoglycerate <-> 2-Phospho-D-glycerate in the cytosol. 2-Phospho-D-glycerate 2,3-phosphomutase (EC 5.4.2.1, 5.4.2.11, 5.4.2.12), encoded by bhu:bhn_I1503.
- 2-Phospho-D-glycerate <-> H2O + Phosphoenolpyruvate in the cytosol. 14-3-2-protein (EC 4.2.1.11), encoded by blab:EYS05_12405.
- ATP + Oxaloacetate <-> ADP + CO2 + Phosphoenolpyruvate in the cytosol. ATP:oxaloacetate carboxy-lyase (transphosphorylating) (EC 4.1.1.49), encoded by fpa:FPR_10380.
- ADP + Phosphoenolpyruvate + H+ <-> ATP + Pyruvate in the cytosol. ATP:pyruvate 2-O-phosphotransferase (EC 2.7.1.40), encoded by lacy:A4V08_25030.
- L-Lactate + NAD <-> NADH + Pyruvate + H+ in the cytosol. (S)-Lactate:NAD+ oxidoreductase (EC 1.1.1.27), encoded by bhu:bhn_I0363.
- Pyruvate + TPP + H+ -> CO2 + 2-Hydroxyethyl-ThPP in the cytosol. pyruvate dehydrogenase E1 component alpha subunit (EC 1.2.4.1, 2.2.1.6, 4.1.1.1), encoded by bhu:bhn_I1564 or bprs:CK3_34740 or cbol:CGC65_26315 or bpb:bpr_I1168 or bprs:CK3_34730.
- CoA + Pyruvate + 2 Oxidizedferredoxin <-> CO2 + Acetyl-CoA + H+ + 2 Reducedferredoxin in the cytosol. pyruvate synthase (EC 1.2.7.-, 1.2.7.1), encoded by cbol:CGC65_17360.
- D-Glucose <-> beta-D-Glucose in the cytosol. Aldose 1-epimerase (EC 5.1.3.3), encoded by bprs:CK3_28080 or bvo:Pan97_34940.
- beta-D-Glucose + ATP <-> beta-D-Glucose 6-phosphate + ADP + H+ in the cytosol. Glucokinase (EC 2.7.1.1, 2.7.1.2), encoded by pter:C2L65_03290 or tex:Teth514_1432 or csh:Closa_0073 or bce:BC0441 or tte:TTE0761.
- D-glucose-6-phosphate <-> beta-D-Glucose 6-phosphate in the cytosol. Glucose-6-Phosphate Isomerase (EC 5.1.3.15, 5.3.1.9), encoded by cbol:CGC65_01685.
- beta-D-Glucose 6-phosphate <-> D-fructose-6-phosphate in the cytosol. Glucose-6-Phosphate Isomerase (EC 5.3.1.9), encoded by cbol:CGC65_01685.
- ATP + 3-Phosphoglycerate <-> ADP + 1,3-Bisphospho-D-glycerate in the cytosol. 3-PGK (EC 2.7.2.3), encoded by cso:CLS_28910 or dsd:GD606_04755.
- NAD + Glyceraldehyde3-phosphate + Phosphate <-> NADH + 1,3-Bisphospho-D-glycerate + H+ in the cytosol. 3-phosphoglyceraldehyde dehydrogenase (EC 1.2.1.12, 1.2.1.59), encoded by bpb:bpr_I2050.
- H2O + Glucose-1-phosphate -> Phosphate + ALPHA-D-GLUCOSE in the cytosol. Alpha-D-Glucose-1-Phosphate Phosphohydrolase (EC 3.1.3.10), encoded by cdy:F3K33_22620.
- ALPHA-D-GLUCOSE + ATP <-> 6-O-phosphonato-alpha-D-glucopyranose + ADP + H+ in the cytosol. ATP:alpha-D-glucose 6-phosphotransferase (EC 2.7.1.1, 2.7.1.2), encoded by pter:C2L65_03290 or tex:Teth514_1432 or csh:Closa_0073 or bce:BC0441 or tte:TTE0761.
- Protein N-pros-phosphohistidine + ALPHA-D-GLUCOSE <-> Protein histidine + 6-O-phosphonato-alpha-D-glucopyranose in the cytosol. Protein-N(pai)-phosphohistidine:sugar N(pai)-phosphotransferase (EC 2.7.1.69), encoded by sgl:SG1913.
- 6-O-phosphonato-alpha-D-glucopyranose <-> 6-O-phosphonato-beta-D-fructofuranose in the cytosol. RXN-6182 (EC 5.3.1.9), encoded by cbol:CGC65_01685.
- H2O + 1,6-di-O-phosphonato-beta-D-fructofuranose <-> Phosphate + 6-O-phosphonato-beta-D-fructofuranose in the cytosol. D-fructose 1,6-diphosphatase (EC 3.1.3.11), encoded by ebm:SG0102_19430.
- ATP + 6-O-phosphonato-beta-D-fructofuranose <-> ADP + H+ + 1,6-di-O-phosphonato-beta-D-fructofuranose in the cytosol. 6-phosphofructokinase (EC 2.7.1.11), encoded by ehl:EHLA_0586 or lacy:A4V08_15790 or csh:Closa_1090.
- 1,6-di-O-phosphonato-beta-D-fructofuranose <-> Glycerone-phosphate + Glyceraldehyde3-phosphate in the cytosol. 1,6-Diphosphofructose aldolase (EC 4.1.2.13), encoded by ral:Rumal_2608.
- Glyceraldehyde3-phosphate <-> Glycerone-phosphate in the cytosol. Triosephosphate Isomerase (EC 5.3.1.1), encoded by cct:CC1_18650.
- Glucose-1-phosphate <-> D-glucose-6-phosphate in the cytosol. Phosphoglucomutase (EC 5.4.2.2, 5.4.2.5), encoded by efau:EFAU085_01969 or salx:SALLE_v1c03860 or sri:SELR_25710.
- Ethanol + NAD <-> NADH + H+ + Acetaldehyde in the cytosol. ALCOHOL-DEHYDROG-RXN (EC 1.1.1.1, 1.1.1.71), encoded by llj:LG36_1495 or ral:Rumal_3118 or sbu:SpiBuddy_2716 or vga:BSQ33_17400.
- NAD + Dihydrolipoamide-E <-> Enzyme N6-(lipoyl)lysine + NADH + H+ in the cytosol. Enzyme N6-(Dihydrolipoyl)Lysine:Nad+ Oxidoreductase; Dihydrolipoyl Dehydrogenase (EC 1.8.1.4), encoded by csci:HDCHBGLK_03303.